One subsystem of Path2Models BMID000000141393, a genome-scale metabolic model of Acidobacterium capsulatum (strain ATCC 51196 / DSM 11244 / JCM 7670): 42 reactions and 64 genes.
The model assigns no subsystems; reactions are grouped by the KEGG pathway of their KEGG reaction, so a group may be only a fragment of its pathway. Arrows are two-way because the pipeline did not curate directions.

1. N-Acetyl-D-glucosamine-6-phosphate amidohydrolase, EC 3.5.1.25
   H2O + N-acetyl-D-glucosamine 6-phosphate <=> acetate + 2-ammonio-2-deoxy-D-glucopyranose 6-phosphate(1-)  (intracellular)
   Genes: ACP_1119 or MetaCyc_GKF4_1096_MONOMER
   KEGG R02059

2. L-glutamine:D-fructose-6-phosphate isomerase (deaminating), EC 2.6.1.16
   L-glutamine zwitterion + beta-D-fructofuranose 6-phosphate(2-) <=> 2-ammonio-2-deoxy-D-glucopyranose 6-phosphate(1-) + L-glutamate  (intracellular)
   Genes: ACP_1497 or ACP_2314 or MetaCyc_GKF4_1466_MONOMER
   KEGG R00768

3. D-Glucosamine 1-phosphate 1,6-phosphomutase, EC 5.4.2.10, 5.4.2.2
   alpha-D-glucosamine 1-phosphate(1-) <=> 2-ammonio-2-deoxy-D-glucopyranose 6-phosphate(1-)  (intracellular)
   Genes: ACP_1737 or MetaCyc_GKF4_1702_MONOMER
   KEGG R02060

4. D-glucosamine-6-phosphate aminohydrolase (ketol isomerizing), EC 3.5.99.6
   H2O + 2-ammonio-2-deoxy-D-glucopyranose 6-phosphate(1-) <=> NH4(+) + beta-D-fructofuranose 6-phosphate(2-)  (intracellular)
   Genes: ACP_2314 or ACP_1497
   KEGG R00765

5. alpha-D-Glucose 6-phosphate ketol-isomerase, EC 5.3.1.9
   beta-D-fructofuranose 6-phosphate(2-) <=> alpha-D-glucose 6-phosphate(2-)  (intracellular)
   Genes: ACP_1037 or MetaCyc_GKF4_1015_MONOMER
   KEGG R02740

6. ATP:alpha-D-glucose 6-phosphotransferase, EC 2.7.1.1, 2.7.1.2
   H(+) + alpha-D-glucose 6-phosphate(2-) + ADP <=> ATP + alpha-D-glucose  (intracellular)
   Genes: ACP_0788 or ACP_2282 or ACP_0683
   KEGG R01786

7. Polyphosphate:D-glucose 6-phosphotransferase, EC 2.7.1.63
   an oligophosphate + alpha-D-glucose <=> an oligophosphate + alpha-D-glucose 6-phosphate(2-)  (intracellular)
   Genes: ACP_0683 or ACP_0788 or ACP_2282
   KEGG R02189

8. alpha-D-Glucose 1-phosphate 1,6-phosphomutase, EC 5.4.2.10, 5.4.2.2, 5.4.2.5, 5.4.2.6, 5.4.2.8
   alpha-D-glucose 6-phosphate(2-) <=> alpha-D-glucose 1-phosphate(2-)  (intracellular)
   Genes: MetaCyc_GKF4_138_MONOMER or MetaCyc_GKF4_1016_MONOMER
   KEGG R00959

9. UTP:alpha-D-glucose-1-phosphate uridylyltransferase, EC 2.7.7.9
   H(+) + diphosphate(3-) + UDP-D-glucose(2-) <=> H(+) + UTP (3-) + alpha-D-glucose 1-phosphate(2-)  (intracellular)
   Genes: ACP_2079 or MetaCyc_GKF4_2034_MONOMER
   KEGG R00289

10. UDP-glucose:alpha-D-galactose-1-phosphate uridylyltransferase, EC 2.7.7.12
   alpha-D-galactose 1-phosphate(2-) + UDP-D-glucose(2-) <=> alpha-D-glucose 1-phosphate(2-) + UDP-alpha-D-galactose  (intracellular)
   Genes: ACP_0064 or MetaCyc_GKF4_64_MONOMER
   KEGG R00955

11. CTP:alpha-D-glucose-1-phosphate cytidylyltransferase, EC 2.7.7.33
   H(+) + diphosphate(3-) + CDP-D-glucose(2-) <=> H(+) + CTP(3-) + alpha-D-glucose 1-phosphate(2-)  (intracellular)
   Genes: ACP_0580 or MetaCyc_GKF4_570_MONOMER
   KEGG R00956

12. ATP:alpha-D-glucose-1-phosphate adenylyltransferase, EC 2.7.7.27
   H(+) + ATP + alpha-D-glucose 1-phosphate(2-) <=> diphosphate(3-) + ADP-D-glucose  (intracellular)
   Genes: ACP_1894 or MetaCyc_GKF4_1855_MONOMER
   KEGG R00948

13. GTP:alpha-D-mannose-1-phosphate guanylyltransferase, EC 2.7.7.13
   H(+) + GTP + alpha-D-mannose 1-phosphate(2-) <=> diphosphate(3-) + GDP-alpha-D-mannose  (intracellular)
   Genes: ACP_1039 or MetaCyc_GKF4_1017_MONOMER
   KEGG R00885

14. GDP:D-mannose-1-phosphate guanylyltransferase, EC 2.7.7.22
   H(+) + GDP-alpha-D-mannose + phosphate <=> H(+) + GDP(2-) + alpha-D-mannose 1-phosphate(2-)  (intracellular)
   Genes: ACP_1039 or MetaCyc_GKF4_1017_MONOMER
   KEGG R00883

15. D-mannose 6-phosphate 1,6-phosphomutase, EC 5.4.2.8
   alpha-D-mannose 1-phosphate(2-) <=> D-mannopyranose 6-phosphate(2-)  (intracellular)
   Genes: MetaCyc_GKF4_1016_MONOMER
   KEGG R01818

16. D-mannose-6-phosphate aldose-ketose-isomerase, EC 5.3.1.8
   beta-D-fructofuranose 6-phosphate(2-) <=> D-mannopyranose 6-phosphate(2-)  (intracellular)
   Genes: ACP_1040 or MetaCyc_GKF4_1017_MONOMER or MetaCyc_GKF4_1018_MONOMER
   KEGG R00772, R01819

17. GDP-D-mannose:NAD+ 6-oxidoreductase, EC 1.1.1.132
   H2O + 2 NAD(+) + GDP-alpha-D-mannose <=> 3 H(+) + 2 NADH(2-) + GDP-D-mannuronate  (intracellular)
   Genes: MetaCyc_GKF4_1460_MONOMER
   KEGG R00880

18. UDP-glucose:NAD+ 6-oxidoreductase, EC 1.1.1.22
   H2O + UDP-D-glucose(2-) + 2 NAD(+) <=> 3 H(+) + 2 NADH(2-) + UDP-alpha-D-glucuronate(3-)  (intracellular)
   Genes: ACP_0750 or MetaCyc_GKF4_1460_MONOMER or MetaCyc_GKF4_734_MONOMER
   KEGG R00286

19. UDP-N-acetylmuramate:NADP+ oxidoreductase, EC 1.1.1.158
   H(+) + NADH(2-) + UDP-N-acetyl-3-O-(1-carboxylatovinyl)-alpha-D-glucosamine <=> UDP-N-acetyl-alpha-D-muramate + NAD(+)  (intracellular)
   Genes: ACP_0343
   KEGG R03191

20. UDP-N-acetyl-D-glucosamine:NAD+ 6-oxidoreductase, EC 1.1.1.136
   H2O + UDP-N-acetyl-alpha-D-glucosamine(2-) + 2 NAD(+) <=> 3 H(+) + 2 NADH(2-) + UDP-N-2-acetamido-2-deoxy-alpha-D-glucuronate  (intracellular)
   Genes: ACP_1491
   KEGG R00421

21. CDP-4-dehydro-3,6-dideoxy-D-glucose:NAD+ 3-oxydoreductase, EC 1.17.1.1
   H(+) + NADH(2-) + CDP-4-dehydro-6-deoxy-D-glucose(2-) <=> CDP-4-dehydro-3,6-dideoxy-D-glucose(2-) + H2O + NAD(+)  (intracellular)
   Genes: ACP_0582
   KEGG R03391

22. CDP-4-dehydro-3,6-dideoxy-D-glucose:NADP+ 3-oxydoreductase, EC 1.17.1.1
   H(+) + CDP-4-dehydro-6-deoxy-D-glucose(2-) + NADPH <=> CDP-4-dehydro-3,6-dideoxy-D-glucose(2-) + H2O + NADP(+)  (intracellular)
   Genes: ACP_0582
   KEGG R03392

23. UDP-N-acetylmuramate:NADP+ oxidoreductase, EC 1.1.1.158
   H(+) + UDP-N-acetyl-3-O-(1-carboxylatovinyl)-alpha-D-glucosamine + NADPH <=> NADP(+) + UDP-N-acetyl-alpha-D-muramate  (intracellular)
   Genes: ACP_0343 or MetaCyc_GKF4_339_MONOMER
   KEGG R03192

24. GDP-6-deoxy-D-mannose:NADP+ 4-oxidoreductase, EC 1.1.1.187, 1.1.1.281
   H(+) + GDP-4-dehydro-6-deoxy-alpha-D-mannose(2-) + NADPH <=> GDP-6-deoxy-alpha-D-mannose + NADP(+)  (intracellular)
   Genes: MetaCyc_GKF4_568_MONOMER
   KEGG R03399

25. UTP:N-acetyl-alpha-D-glucosamine-1-phosphate uridylyltransferase, EC 2.7.7.23
   H(+) + diphosphate(3-) + UDP-N-acetyl-alpha-D-glucosamine(2-) <=> H(+) + UTP (3-) + N-acetyl-alpha-D-glucosamine 1-phosphate(2-)  (intracellular)
   Genes: ACP_1049 or MetaCyc_GKF4_1027_MONOMER
   KEGG R00416

26. Acetyl-CoA:D-glucosamine-1-phosphate N-acetyltransferase, EC 2.3.1.157
   H(+) + CoA + N-acetyl-alpha-D-glucosamine 1-phosphate(2-) <=> acetyl-CoA(4-) + alpha-D-glucosamine 1-phosphate(1-)  (intracellular)
   Genes: ACP_1049 or MetaCyc_GKF4_1027_MONOMER
   KEGG R05332

27. acetyl-CoA:D-glucosamine-6-phosphate N-acetyltransferase, EC 2.3.1.4
   H(+) + CoA + N-acetyl-D-glucosamine 6-phosphate <=> acetyl-CoA(4-) + 2-ammonio-2-deoxy-D-glucopyranose 6-phosphate(1-)  (intracellular)
   Genes: ACP_1119
   KEGG R02058

28. UTP:alpha-D-galactose-1-phosphate uridylyltransferase, EC 2.7.7.10
   H(+) + diphosphate(3-) + UDP-alpha-D-galactose <=> H(+) + UTP (3-) + alpha-D-galactose 1-phosphate(2-)  (intracellular)
   Genes: ACP_0064 or MetaCyc_GKF4_64_MONOMER
   KEGG R00502

29. ATP:D-galactose 1-phosphotransferase, EC 2.7.1.6
   H(+) + alpha-D-galactose 1-phosphate(2-) + ADP <=> ATP + D-galactopyranose  (intracellular)
   Genes: ACP_2294
   KEGG R01092

30. UDP-glucose 4-epimerase, EC 5.1.3.2
   UDP-D-glucose(2-) <=> UDP-alpha-D-galactose  (intracellular)
   Genes: ACP_1490 or ACP_3478 or MetaCyc_GKF4_3424_MONOMER
   KEGG R00291

31. ATP:D-fructose 6-phosphotransferase, EC 2.7.1.1, 2.7.1.4
   H(+) + ADP + beta-D-fructofuranose 6-phosphate(2-) <=> beta-D-fructofuranose + ATP  (intracellular)
   Genes: ACP_0021 or ACP_3076 or MetaCyc_GKF4_3021_MONOMER
   KEGG R00760, R00867

32. UDP-2-acetamido-3-amino-2,3-dideoxy-alpha-D-glucuronate:2-oxoglutarate aminotransferase, EC 2.6.1.-, 2.6.1.98
   2-oxoglutarate + UDP-2-acetamido-3-amino-2,3-dideoxy-alpha-D-glucuronate <=> UDP-2-acetamido-2-deoxy-alpha-D-ribo-hex-3-uluronate + L-glutamate  (intracellular)
   Genes: ACP_3532
   KEGG R10141

33. UDP-6-sulfo-6-deoxyglucose sulfohydrolase, EC 3.13.1.1
   H2O + UDP-alpha-D-6-sulfoquinovose <=> UDP-D-glucose(2-) + HSO(3)(-)  (intracellular)
   Genes: ACP_1361 or MetaCyc_GKF4_1332_MONOMER
   KEGG R05775

34. Phosphoenolpyruvate:UDP-N-acetyl-D-glucosamine 1-carboxyvinyl-transferase, EC 2.5.1.7
   UDP-N-acetyl-alpha-D-glucosamine(2-) + phosphoenolpyruvate <=> UDP-N-acetyl-3-O-(1-carboxylatovinyl)-alpha-D-glucosamine + phosphate  (intracellular)
   Genes: ACP_0153 or MetaCyc_GKF4_150_MONOMER
   KEGG R00660

35. N-acetylmuramate 6-phosphate hydro-lyase (N-acetyl-D-glucosamine 6-phosphate forming), EC 4.2.1.126
   (R)-lactate + N-acetyl-D-glucosamine 6-phosphate <=> N-acetyl-beta-muramate 6-phosphate + H2O  (intracellular)
   Genes: ACP_0155 or ACP_1386 or MetaCyc_GKF4_152_MONOMER
   KEGG R08555

36. chitobiose N-acetylglucosaminohydrolase, EC 3.2.1.52
   N,N'-diacetylchitobiose + H2O <=> 2 N-acetyl-D-glucosamine  (intracellular)
   Genes: ACP_0029 or ACP_0717
   KEGG R00022, R06141

37. D-Mannitol:NAD+ 2-oxidoreductase, EC 3.2.1.14
   H2O + chitin <=> N-acetyl-D-glucosamine + chitin  (intracellular)
   Genes: ACP_0037 or ACP_0038
   KEGG R01206, R06081

38. [1,4-(N-Acetyl-beta-D-glucosaminyl)]n glycanohydrolase, EC 3.2.1.14
   H2O + chitin <=> N-acetyl-D-glucosaminide + chitin  (intracellular)
   Genes: ACP_0037 or ACP_0038
   KEGG R02334, R06082

39. CDPglucose 4,6-hydro-lyase, EC 4.2.1.45
   CDP-4-dehydro-6-deoxy-D-glucose(2-) + H2O <=> CDP-D-glucose(2-)  (intracellular)
   Genes: ACP_0579 or MetaCyc_GKF4_569_MONOMER
   KEGG R02426

40. D-xylose xylohydrolase, EC 3.2.1.37
   H2O + 1,4-beta-D-Xylan <=> D-xylose + 1,4-beta-D-Xylan  (intracellular)
   Genes: ACP_0908 or ACP_1578 or ACP_3430
   KEGG R01433, R06203

41. D-Mannitol:NAD+ 2-oxidoreductase, EC 3.2.1.165
   H2O + D-glucosaminide <=> D-glucosaminide + 2-ammonio-2-deoxy-D-glucopyranose  (intracellular)
   Genes: ACP_1263
   KEGG R01966, R06225

42. alpha-L-arabinan arabinofuranohydrolase, EC 3.2.1.55
   H2O + Arabinan <=> L-arabinopyranose + Arabinan  (intracellular)
   Genes: ACP_0015 or ACP_1143 or ACP_2793
   KEGG R01762

Subsystem: Amino sugar and nucleotide sugar metabolism